Microbial metabolism in diverse environments - Methylovirgula ligni (part 1 of 2)
KEGG pathway mlg01120
Organism: Methylovirgula ligni (Prokaryotes > Bacteria > Alphaproteobacteria > Methylovirgula)
The steps and any description are KEGG's general ones. This genome's genes are matched to them by orthology.
Class: Pathway map

## Reductive pentose phosphate cycle (Calvin cycle) (module M00165, complete in this genome)
Step 1: CO2 + D-Ribulose 1,5-bisphosphate <=> 3-Phospho-D-glycerate. D-Ribulose 1,5-bisphosphate + CO2 + H2O <=> 2 3-Phospho-D-glycerate (R00024, EC 4.1.1.39). Catalysed by ribulose-bisphosphate carboxylase large chain: rbcL (CWB41_03540); ribulose-bisphosphate carboxylase small chain: CWB41_03545.
Step 2: 3-Phospho-D-glycerate <=> 3-Phospho-D-glyceroyl phosphate. ATP + 3-Phospho-D-glycerate <=> ADP + 3-Phospho-D-glyceroyl phosphate (R01512, EC 2.7.2.3). Catalysed by phosphoglycerate kinase: pgk (CWB41_09065).
Step 3: 3-Phospho-D-glyceroyl phosphate <=> D-Glyceraldehyde 3-phosphate. D-Glyceraldehyde 3-phosphate + Orthophosphate + NAD+ <=> 3-Phospho-D-glyceroyl phosphate + NADH + H+ (R01061, EC 1.2.1.12). Catalysed by glyceraldehyde 3-phosphate dehydrogenase (phosphorylating): gap (CWB41_09060).
Step 4: D-Glyceraldehyde 3-phosphate <=> Glycerone phosphate (R01015, EC 5.3.1.1). Catalysed by triosephosphate isomerase (TIM): CWB41_14445.
Step 5: D-Glyceraldehyde 3-phosphate + Glycerone phosphate <=> D-Fructose 1,6-bisphosphate. D-Fructose 1,6-bisphosphate <=> Glycerone phosphate + D-Glyceraldehyde 3-phosphate (R01068, EC 4.1.2.13). Catalysed by fructose-bisphosphate aldolase, class I: CWB41_09070.
Step 6: D-Fructose 1,6-bisphosphate <=> D-Fructose 6-phosphate. D-Fructose 1,6-bisphosphate + H2O <=> D-Fructose 6-phosphate + Orthophosphate (R00762, EC 3.1.3.11). Catalysed by fructose-1,6-bisphosphatase I: CWB41_03525; fructose-1,6-bisphosphatase II / sedoheptulose-1,7-bisphosphatase: glpX (CWB41_14505).
Step 7: D-Fructose 6-phosphate + D-Glyceraldehyde 3-phosphate <=> D-Erythrose 4-phosphate + D-Xylulose 5-phosphate (R01067, EC 2.2.1.1). Catalysed by transketolase: tkt (CWB41_03535).
Step 8: D-Erythrose 4-phosphate + Glycerone phosphate <=> Sedoheptulose 1,7-bisphosphate. Sedoheptulose 1,7-bisphosphate <=> Glycerone phosphate + D-Erythrose 4-phosphate (R01829, EC 4.1.2.13). Catalysed by fructose-bisphosphate aldolase, class I: CWB41_09070.
Step 9: From the product of step 7: D-Erythrose 4-phosphate + D-Fructose 6-phosphate <=> Sedoheptulose 7-phosphate + D-Glyceraldehyde 3-phosphate. Sedoheptulose 7-phosphate + D-Glyceraldehyde 3-phosphate <=> D-Erythrose 4-phosphate + D-Fructose 6-phosphate (R08575, EC 2.2.1.2). Catalysed by transaldolase: tal (CWB41_05240).
Step 10: From the product of step 8: Sedoheptulose 1,7-bisphosphate <=> Sedoheptulose 7-phosphate. Sedoheptulose 1,7-bisphosphate + H2O <=> Sedoheptulose 7-phosphate + Orthophosphate (R01845, EC 3.1.3.11, 3.1.3.37). Catalysed by fructose-1,6-bisphosphatase II / sedoheptulose-1,7-bisphosphatase: glpX.
Step 11: Sedoheptulose 7-phosphate + D-Glyceraldehyde 3-phosphate <=> D-Ribose 5-phosphate + D-Xylulose 5-phosphate (R01641, EC 2.2.1.1). Catalysed by transketolase: tkt.
Step 12: D-Ribose 5-phosphate <=> D-Ribulose 5-phosphate (R01056, EC 5.3.1.6). Catalysed by ribose 5-phosphate isomerase A: CWB41_00775.
Step 13: From the product of step 11: D-Xylulose 5-phosphate <=> D-Ribulose 5-phosphate. D-Ribulose 5-phosphate <=> D-Xylulose 5-phosphate (R01529, EC 5.1.3.1). Catalysed by ribulose-phosphate 3-epimerase: CWB41_00465.
Step 14: D-Ribulose 5-phosphate <=> D-Ribulose 1,5-bisphosphate. ATP + D-Ribulose 5-phosphate <=> ADP + D-Ribulose 1,5-bisphosphate (R01523, EC 2.7.1.19). Catalysed by phosphoribulokinase: CWB41_03530.

## Formaldehyde assimilation, serine pathway (module M00346, complete in this genome)
Step 1: Glycine <=> L-Serine. 5,10-Methylenetetrahydrofolate + Glycine + H2O <=> Tetrahydrofolate + L-Serine (R00945, EC 2.1.2.1). Catalysed by glycine hydroxymethyltransferase: glyA (CWB41_10305).
Step 2: L-Serine <=> Hydroxypyruvate. L-Serine + Glyoxylate <=> Hydroxypyruvate + Glycine (R00588, EC 2.6.1.45). Catalysed by alanine-glyoxylate transaminase / serine-glyoxylate transaminase / serine-pyruvate transaminase: CWB41_00920.
Step 3: Hydroxypyruvate <=> D-Glycerate. D-Glycerate + NAD+ <=> Hydroxypyruvate + NADH + H+ (R01388, EC 1.1.1.26, 1.1.1.29). Catalysed by glyoxylate reductase: CWB41_03235; glycerate dehydrogenase: CWB41_09925.
Step 4: D-Glycerate <=> 2-Phospho-D-glycerate. D-Glycerate + ATP <=> 2-Phospho-D-glycerate + ADP (R08572, EC 2.7.1.165). Catalysed by glycerate 2-kinase: CWB41_14555.
Step 5: 2-Phospho-D-glycerate <=> Phosphoenolpyruvate. 2-Phospho-D-glycerate <=> Phosphoenolpyruvate + H2O (R00658, EC 4.2.1.11). Catalysed by enolase 1/2/3: CWB41_14395.
Step 6: Phosphoenolpyruvate <=> Oxaloacetate. Orthophosphate + Oxaloacetate <=> H2O + Phosphoenolpyruvate + CO2 (R00345, EC 4.1.1.31). Catalysed by phosphoenolpyruvate carboxylase: CWB41_15570.
Step 7: Oxaloacetate <=> (S)-Malate. (S)-Malate + NAD+ <=> Oxaloacetate + NADH + H+ (R00342, EC 1.1.1.37). Catalysed by malate dehydrogenase: mdh (CWB41_06255).
Step 8: (S)-Malate <=> L-Malyl-CoA. ATP + (S)-Malate + CoA <=> ADP + Orthophosphate + L-Malyl-CoA (R01256, EC 6.2.1.9). Catalysed by malate-CoA ligase subunit alpha: CWB41_04710; malate-CoA ligase subunit beta: CWB41_04705.
Step 9: L-Malyl-CoA <=> Glyoxylate. L-Malyl-CoA <=> Acetyl-CoA + Glyoxylate (R00473, EC 4.1.3.24). Catalysed by malyl-CoA/(S)-citramalyl-CoA lyase: CWB41_04715.
Step 10: Glyoxylate <=> Glycine. Reaction R00588 (CWB41_00920), as in step 2 of module M00346.

## Assimilatory nitrate reduction, nitrate => ammonia (module M00531, complete in this genome)
Step 1: Nitrate <=> Nitrite. Nitrite + Acceptor + H2O <=> Nitrate + Reduced acceptor (R00798, EC 1.7.99.-). Catalysed by assimilatory nitrate reductase catalytic subunit: CWB41_04225.
Step 2: Nitrite <=> Ammonia. Ammonia + 3 NAD+ + 2 H2O <=> Nitrite + 3 NADH + 3 H+ (R00787, EC 1.7.1.4). Catalysed by nitrite reductase [NAD(P)H] small subunit: nirD (CWB41_04220); nitrite reductase [NAD(P)H] large subunit: CWB41_04215. Alternatively: Ammonia + 3 NADP+ + 2 H2O <=> Nitrite + 3 NADPH + 3 H+ (R00789, EC 1.7.1.4). Catalysed by nitrite reductase [NAD(P)H] small subunit: nirD; nitrite reductase [NAD(P)H] large subunit: CWB41_04215.

## Phosphate acetyltransferase-acetate kinase pathway, acetyl-CoA => acetate (module M00579, complete in this genome)
Step 1: Acetyl-CoA <=> Acetyl phosphate. Acetyl-CoA + Orthophosphate <=> CoA + Acetyl phosphate (R00230, EC 2.3.1.8). Catalysed by phosphate acetyltransferase: CWB41_08640.
Step 2: Acetyl phosphate <=> Acetate. ATP + Acetate <=> ADP + Acetyl phosphate (R00315, EC 2.7.2.1). Catalysed by acetate kinase: CWB41_08645.

## CAM (Crassulacean acid metabolism), light (module M00169, complete in this genome)
Step 1: (S)-Malate <=> Pyruvate + CO2. (S)-Malate + NADP+ <=> Pyruvate + CO2 + NADPH + H+ (R00216, EC 1.1.1.40). Catalysed by malate dehydrogenase (oxaloacetate-decarboxylating)(NADP+): CWB41_15580.
Step 2: Pyruvate <=> Phosphoenolpyruvate. ATP + Pyruvate + Orthophosphate <=> AMP + Phosphoenolpyruvate + Diphosphate (R00206, EC 2.7.9.1). Catalysed by pyruvate, orthophosphate dikinase: CWB41_08595, CWB41_11595.

## Reductive citrate cycle (Arnon-Buchanan cycle) (module M00173, partly present)
Step 1: Acetyl-CoA <=> Pyruvate. Reaction R01196 or R10866. No gene is listed for this step.
Step 2: Pyruvate <=> Phosphoenolpyruvate. Reaction R00206 (CWB41_08595, CWB41_11595), as in step 2 of module M00169.
Step 3: Phosphoenolpyruvate <=> Oxaloacetate. Reaction R00345 (CWB41_15570), as in step 6 of module M00346.
- Alternative to steps 2-3: Pyruvate <=> Oxaloacetate. ATP + Pyruvate + HCO3- <=> ADP + Orthophosphate + Oxaloacetate (R00344, EC 6.4.1.1). Catalysed by pyruvate carboxylase: pyc (CWB41_01580).
Step 4: Oxaloacetate <=> (S)-Malate. Reaction R00342 (mdh), as in step 7 of module M00346.
Step 5: (S)-Malate <=> Fumarate. (S)-Malate <=> Fumarate + H2O (R01082, EC 4.2.1.2). Catalysed by fumarate hydratase, class I: CWB41_09170; fumarate hydratase, class II: fumC (CWB41_15575).
Step 6: Fumarate <=> Succinate. Quinone + Succinate <=> Hydroquinone + Fumarate (R02164, EC 1.3.5.1). Catalysed by succinate dehydrogenase flavoprotein subunit: CWB41_02595; succinate dehydrogenase iron-sulfur subunit: CWB41_02590; succinate dehydrogenase cytochrome b subunit: sdhC (CWB41_02605); succinate dehydrogenase membrane anchor subunit: sdhD (CWB41_02600).
Step 7: Succinate <=> Succinyl-CoA. ATP + Succinate + CoA <=> ADP + Orthophosphate + Succinyl-CoA (R00405, EC 6.2.1.5). Catalysed by succinyl-CoA synthetase alpha subunit: CWB41_06245; succinyl-CoA synthetase beta subunit: CWB41_06250.
Step 8: Succinyl-CoA <=> 2-Oxoglutarate. Reaction R01197. No gene is listed for this step.
Step 9: 2-Oxoglutarate <=> Isocitrate. Isocitrate + NADP+ <=> 2-Oxoglutarate + CO2 + NADPH + H+ (R00267, EC 1.1.1.42). Catalysed by isocitrate dehydrogenase: CWB41_09580.
Step 10: Isocitrate <=> cis-Aconitate. Isocitrate <=> cis-Aconitate + H2O (R01900, EC 4.2.1.3). Catalysed by aconitate hydratase A / 2-methylisocitrate dehydratase: acnA (CWB41_02915).
Step 11: cis-Aconitate <=> Citrate. Citrate <=> cis-Aconitate + H2O (R01325, EC 4.2.1.3). Catalysed by aconitate hydratase A / 2-methylisocitrate dehydratase: acnA.
Step 12: Citrate <=> (3S)-Citryl-CoA. Reaction R01322. No gene is listed for this step.
Step 13: (3S)-Citryl-CoA <=> Oxaloacetate + Acetyl-CoA. Reaction R00354. No gene is listed for this step.

## Pentose phosphate pathway (Pentose phosphate cycle) (module M00004, partly present)
Step 1: beta-D-Glucose 6-phosphate <=> D-Glucono-1,5-lactone 6-phosphate. Reaction R02736 or R10907. No gene is listed for this step.
Step 2: D-Glucono-1,5-lactone 6-phosphate <=> 6-Phospho-D-gluconate. Reaction R02035. No gene is listed for this step.
Step 3: 6-Phospho-D-gluconate <=> D-Ribulose 5-phosphate. Reaction R01528 or R10221. No gene is listed for this step.
Step 4: D-Ribulose 5-phosphate <=> D-Xylulose 5-phosphate. Reaction R01529 (CWB41_00465), as in step 13 of module M00165.
Step 5: From the product of step 3: D-Ribulose 5-phosphate <=> D-Ribose 5-phosphate. Reaction R01056 (CWB41_00775), as in step 12 of module M00165.
Step 6: D-Ribose 5-phosphate + D-Xylulose 5-phosphate <=> Sedoheptulose 7-phosphate + D-Glyceraldehyde 3-phosphate. Reaction R01641 (tkt), as in step 11 of module M00165.
Step 7: Sedoheptulose 7-phosphate + D-Glyceraldehyde 3-phosphate <=> D-Erythrose 4-phosphate + D-Fructose 6-phosphate. Reaction R08575 (tal), as in step 9 of module M00165.
Step 8: D-Erythrose 4-phosphate + D-Xylulose 5-phosphate <=> D-Fructose 6-phosphate + D-Glyceraldehyde 3-phosphate. Reaction R01067 (tkt), as in step 7 of module M00165.
Step 9: D-Fructose 6-phosphate <=> alpha-D-Glucose 6-phosphate. alpha-D-Glucose 6-phosphate <=> D-Fructose 6-phosphate (R13199, EC 5.3.1.9). Catalysed by glucose-6-phosphate isomerase: CWB41_03305.
Step 10: alpha-D-Glucose 6-phosphate <=> beta-D-Glucose 6-phosphate (R02739, EC 5.3.1.9). Catalysed by glucose-6-phosphate isomerase: CWB41_03305.

## Assimilatory sulfate reduction, sulfate => H2S (module M00176, partly present)
Step 1: Sulfate <=> Adenylyl sulfate. ATP + Sulfate <=> Diphosphate + Adenylyl sulfate (R00529, EC 2.7.7.4). Catalysed by bifunctional enzyme CysN/CysC: CWB41_06285; sulfate adenylyltransferase subunit 2: CWB41_06280.
Step 2: Adenylyl sulfate <=> 3'-Phosphoadenylyl sulfate. ATP + Adenylyl sulfate <=> ADP + 3'-Phosphoadenylyl sulfate (R00509, EC 2.7.1.25). Catalysed by bifunctional enzyme CysN/CysC: CWB41_06285.
Step 3: 3'-Phosphoadenylyl sulfate <=> Sulfite. Thioredoxin + 3'-Phosphoadenylyl sulfate <=> Thioredoxin disulfide + Sulfite + Adenosine 3',5'-bisphosphate (R02021, EC 1.8.4.8). Catalysed by phosphoadenosine phosphosulfate reductase: CWB41_14710.
Step 4: Sulfite <=> Hydrogen sulfide. Hydrogen sulfide + 3 NADP+ + 3 H2O <=> Sulfite + 3 NADPH + 3 H+ (R00858, EC 1.8.1.2). Catalysed by sulfite reductase (NADPH) hemoprotein beta-component: CWB41_14705.

## Further reactions
- Acetyl-CoA <=> Malonyl-CoA. ATP + Acetyl-CoA + HCO3- <=> ADP + Orthophosphate + Malonyl-CoA (R00742, EC 6.4.1.2). Catalysed by acetyl-CoA carboxylase, biotin carboxylase subunit: accC (CWB41_13670); acetyl-CoA carboxylase carboxyl transferase subunit alpha: CWB41_03005; acetyl-CoA carboxylase carboxyl transferase subunit beta: CWB41_08965; acetyl-CoA carboxylase biotin carboxyl carrier protein: accB (CWB41_13675).
- Propanoyl-CoA <=> L-erythro-3-Methylmalyl-CoA. Propanoyl-CoA + Glyoxylate <=> L-erythro-3-Methylmalyl-CoA (R00934, EC 4.1.3.24). Catalysed by malyl-CoA/(S)-citramalyl-CoA lyase: CWB41_04715.
- 3-Methylfumaryl-CoA <=> (3S)-Citramalyl-CoA. 3-Methylfumaryl-CoA + H2O <=> (3S)-Citramalyl-CoA (R09282, EC 4.2.1.153). Catalysed by 3-methylfumaryl-CoA hydratase: CWB41_06950.
- (3S)-Citramalyl-CoA <=> Acetyl-CoA + Pyruvate (R00237, EC 4.1.3.25). Catalysed by malyl-CoA/(S)-citramalyl-CoA lyase: CWB41_04715.
- Acetoacetyl-CoA <=> Acetyl-CoA. 2 Acetyl-CoA <=> CoA + Acetoacetyl-CoA (R00238, EC 2.3.1.9). Catalysed by acetyl-CoA C-acetyltransferase: CWB41_09215.
- Acetoacetyl-CoA <=> (R)-3-Hydroxybutanoyl-CoA. (R)-3-Hydroxybutanoyl-CoA + NADP+ <=> Acetoacetyl-CoA + NADPH + H+ (R01977, EC 1.1.1.36). Catalysed by acetoacetyl-CoA reductase: CWB41_09220.
- Oxaloacetate + Acetyl-CoA <=> Citrate. Citrate + CoA <=> Acetyl-CoA + H2O + Oxaloacetate (R00351, EC 2.3.3.1). Catalysed by citrate synthase: CWB41_06935, gltA (CWB41_11415).
- Isocitrate <=> Oxalosuccinate. Isocitrate + NADP+ <=> Oxalosuccinate + NADPH + H+ (R01899, EC 1.1.1.42). Catalysed by isocitrate dehydrogenase: CWB41_09580.
- Oxalosuccinate <=> 2-Oxoglutarate. Oxalosuccinate <=> 2-Oxoglutarate + CO2 (R00268, EC 1.1.1.42). Catalysed by isocitrate dehydrogenase: CWB41_09580.
- 2-Oxoglutarate <=> L-Glutamate. L-Glutamate + NADP+ + H2O <=> 2-Oxoglutarate + Ammonia + NADPH + H+ (R00248, EC 1.4.1.13). Catalysed by glutamate synthase (NADPH) large chain: CWB41_00005; glutamate synthase (NADPH) small chain: gltD (CWB41_16140).
- 5-Oxopentanoate <=> Glutarate. 5-Oxopentanoate + NAD+ + H2O <=> Glutarate + NADH + H+ (R02401, EC 1.2.1.20). Catalysed by succinate-semialdehyde dehydrogenase / glutarate-semialdehyde dehydrogenase: CWB41_01770, CWB41_08295, gabD (CWB41_10110), CWB41_13260.
- trans-Cinnamate <=> cis-3-(3-Carboxyethenyl)-3,5-cyclohexadiene-1,2-diol. trans-Cinnamate + Oxygen + NADH + H+ <=> cis-3-(3-Carboxyethenyl)-3,5-cyclohexadiene-1,2-diol + NAD+ (R06783, EC 1.14.12.19). Catalysed by 3-phenylpropionate/trans-cinnamate dioxygenase ferredoxin reductase component: CWB41_06380.
- 2-(1,2-Epoxy-1,2-dihydrophenyl)acetyl-CoA <=> 2-Oxepin-2(3H)-ylideneacetyl-CoA (R09837, EC 5.3.3.18). Catalysed by 2-(1,2-epoxy-1,2-dihydrophenyl)acetyl-CoA isomerase: CWB41_06955.
- 3-Oxo-5,6-dehydrosuberyl-CoA <=> 5-Carboxy-2-pentenoyl-CoA. 3-Oxo-5,6-dehydrosuberyl-CoA + CoA <=> 5-Carboxy-2-pentenoyl-CoA + Acetyl-CoA (R09839, EC 2.3.1.223). Catalysed by 2-(1,2-epoxy-1,2-dihydrophenyl)acetyl-CoA isomerase: CWB41_06955.
- (3S)-3-Hydroxyadipyl-CoA <=> 3-Oxoadipyl-CoA. (3S)-3-Hydroxyadipyl-CoA + NAD+ <=> 3-Oxoadipyl-CoA + NADH + H+ (R06941, EC 1.1.1.157). Catalysed by 3-hydroxybutyryl-CoA dehydrogenase: CWB41_02705.
- CO2 <=> Formylmethanofuran. Formylmethanofuran + 2 Oxidized ferredoxin + H2O <=> Methanofuran + 2 Reduced ferredoxin + CO2 + 2 H+ (R03015, EC 1.2.7.12). Catalysed by formylmethanofuran dehydrogenase subunit A: CWB41_06015; formylmethanofuran dehydrogenase subunit B: CWB41_06020; formylmethanofuran dehydrogenase subunit C: CWB41_06005.
- Formylmethanofuran <=> 5-Formyl-5,6,7,8-tetrahydromethanopterin. Formylmethanofuran + 5,6,7,8-Tetrahydromethanopterin <=> Methanofuran + 5-Formyl-5,6,7,8-tetrahydromethanopterin (R03390, EC 2.3.1.101). Catalysed by formylmethanofuran--tetrahydromethanopterin N-formyltransferase: fhcD (CWB41_06010).
- 5-Formyl-5,6,7,8-tetrahydromethanopterin <=> 5,10-Methenyltetrahydromethanopterin. 5,10-Methenyltetrahydromethanopterin + H2O <=> 5-Formyl-5,6,7,8-tetrahydromethanopterin + H+ (R03464, EC 3.5.4.27). Catalysed by methenyltetrahydromethanopterin cyclohydrolase: CWB41_06045.
- Acetate <=> Acetyl-CoA. ATP + Acetate + CoA <=> AMP + Diphosphate + Acetyl-CoA (R00235, EC 6.2.1.1). Catalysed by acetyl-CoA synthetase: acs (CWB41_03290).
- Formate + Tetrahydrofolate <=> 10-Formyltetrahydrofolate. Tetrahydrofolate + Formate + ATP <=> ADP + Orthophosphate + 10-Formyltetrahydrofolate (R00943, EC 6.3.4.3). Catalysed by formate--tetrahydrofolate ligase: CWB41_14880.
- 5,10-Methenyltetrahydrofolate <=> 5,10-Methylenetetrahydrofolate. 5,10-Methylenetetrahydrofolate + NADP+ <=> 5,10-Methenyltetrahydrofolate + NADPH (R01220, EC 1.5.1.5). Catalysed by methylenetetrahydrofolate/methylenetetrahydromethanopterin dehydrogenase (NADP+): CWB41_15800.
- 5,10-Methylenetetrahydrofolate <=> 5-Methyltetrahydrofolate. 5-Methyltetrahydrofolate + NAD+ <=> 5,10-Methylenetetrahydrofolate + NADH + H+ (R07168, EC 1.5.1.54). Catalysed by methylenetetrahydrofolate reductase (NADH): metF (CWB41_00570).
- (2R)-3-Sulfolactate <=> 3-Sulfopyruvate. (2R)-3-Sulfolactate + NAD+ <=> 3-Sulfopyruvate + NADH + H+ (R07136, EC 1.1.1.37). Catalysed by malate dehydrogenase: mdh.
- L-Aspartate <=> 4-Phospho-L-aspartate. ATP + L-Aspartate <=> ADP + 4-Phospho-L-aspartate (R00480, EC 2.7.2.4). Catalysed by aspartate kinase: CWB41_03630.
- 4-Phospho-L-aspartate <=> L-Aspartate 4-semialdehyde. L-Aspartate 4-semialdehyde + Orthophosphate + NADP+ <=> 4-Phospho-L-aspartate + NADPH + H+ (R02291, EC 1.2.1.11). Catalysed by aspartate-semialdehyde dehydrogenase: CWB41_05255.
- Oxaloacetate <=> Phosphoenolpyruvate. ATP + Oxaloacetate <=> ADP + Phosphoenolpyruvate + CO2 (R00341, EC 4.1.1.49). Catalysed by phosphoenolpyruvate carboxykinase (ATP): pckA (CWB41_08750).
- 2-Oxo-2,3-dihydrofuran-5-acetate <=> 3-Oxoadipate. 2-Oxo-2,3-dihydrofuran-5-acetate + H2O <=> 3-Oxoadipate (R02991, EC 3.1.1.24). Catalysed by 3-oxoadipate enol-lactonase: pcaD (CWB41_09480).
- Phthalate <=> cis-4,5-Dihydroxycyclohexa-1(6),2-diene-1,2-dicarboxylate. Phthalate + Oxygen + NADH + H+ <=> cis-4,5-Dihydroxycyclohexa-1(6),2-diene-1,2-dicarboxylate + NAD+ (R03630, EC 1.14.12.7). Catalysed by phthalate 4,5-dioxygenase: CWB41_10140.
- 4,5-Dihydroxyphthalate <=> 3,4-Dihydroxybenzoate. 4,5-Dihydroxyphthalate <=> 3,4-Dihydroxybenzoate + CO2 (R01635, EC 4.1.1.55). Catalysed by 4,5-dihydroxyphthalate decarboxylase: CWB41_10080.
- Methanol <=> Formaldehyde. Methanol + 2 Ferricytochrome cL <=> Formaldehyde + 2 Ferrocytochrome cL + 2 H+ (R01146, EC 1.1.2.10, 1.1.2.7). Catalysed by methanol dehydrogenase (cytochrome c) subunit 1: CWB41_12365; methanol dehydrogenase (cytochrome c) subunit 2: CWB41_12380; lanthanide-dependent methanol dehydrogenase: CWB41_02560, CWB41_08010, CWB41_10035, CWB41_12120.
- Thiosulfate <=> Sulfate. Thiosulfate + 5 H2O + 8 Ferricytochrome c <=> 2 Sulfate + 8 Ferrocytochrome c + 10 H+ (R10151). Catalysed by sulfur-oxidizing protein SoxY: CWB41_06115.
- (Z)-But-2-ene-1,2,3-tricarboxylate <=> (2S,3R)-3-Hydroxybutane-1,2,3-tricarboxylate. (2S,3R)-3-Hydroxybutane-1,2,3-tricarboxylate <=> (Z)-But-2-ene-1,2,3-tricarboxylate + H2O (R04425, EC 4.2.1.99). Catalysed by aconitate hydratase A / 2-methylisocitrate dehydratase: acnA.
- Acetate <=> Acetyl-CoA. ATP + Acetate + CoA <=> ADP + Acetyl-CoA + Orthophosphate (R00229, EC 6.2.1.13). Catalysed by acetate---CoA ligase (ADP-forming): CWB41_06875.
- Acetaldehyde <=> Acetate. Acetaldehyde + NADP+ + H2O <=> Acetate + NADPH + H+ (R00711, EC 1.2.1.-). Catalysed by aldehyde dehydrogenase: CWB41_01885.
- Acetylene <=> Ethylene. Acetylene + Reduced ferredoxin + 2 H+ + ATP + H2O <=> Ethylene + Oxidized ferredoxin + ADP + Orthophosphate (R05496, EC 1.18.6.1). Catalysed by nitrogenase molybdenum-iron protein alpha chain: nifD (CWB41_08075); nitrogenase iron protein NifH: nifH (CWB41_08070); nitrogenase molybdenum-iron protein beta chain: nifK (CWB41_08080).
- Glycolate <=> Glyoxylate. Glycolate + Oxygen <=> Glyoxylate + Hydrogen peroxide (R00475, EC 1.1.3.15). Catalysed by glycolate dehydrogenase FAD-linked subunit: CWB41_10600; glycolate dehydrogenase FAD-binding subunit: CWB41_10605; glycolate dehydrogenase iron-sulfur subunit: CWB41_10610.
- Glycolate <=> Glyoxylate. Glycolate + Acceptor <=> Glyoxylate + Reduced acceptor (R00476, EC 1.1.99.14). Catalysed by glycolate dehydrogenase FAD-linked subunit: CWB41_10600; glycolate dehydrogenase FAD-binding subunit: CWB41_10605; glycolate dehydrogenase iron-sulfur subunit: CWB41_10610.
- Glycolate <=> Glyoxylate. Glycolate + NAD+ <=> Glyoxylate + NADH + H+ (R00717, EC 1.1.1.26, 1.1.1.29). Catalysed by glyoxylate reductase: CWB41_03235; glycerate dehydrogenase: CWB41_09925.
